Carbon fixation pathways in prokaryotes in Streptomyces scabies (strain 87.22)
Subsystem of Path2Models BMID000000140210, a genome-scale metabolic model of Streptomyces scabies (strain 87.22). It holds 33 reactions and 118 genes.
The model assigns no subsystems; reactions are grouped by the KEGG pathway of their KEGG reaction, so a group may be only a fragment of its pathway. Arrows are two-way because the pipeline did not curate directions.

reaction | equation | compartment | EC | gene rule | PMID
Succinate:CoA ligase (ADP-forming) | ADP + phosphate + succinyl-CoA(5-) ⇌ CoA + succinate(2-) + ATP | intracellular | 6.2.1.4, 6.2.1.5 | SCAB_16571 or SCAB_16581 or SCAB_35791 or SCAB_35801 | -
Succinate:(acceptor) oxidoreductase | H(+) + succinate(2-) + FAD ⇌ H(+) + FADH2 + fumarate(2-) | intracellular | 1.3.5.1, 1.3.99.1 | SCAB_11461 or SCAB_11471 or SCAB_11481 or SCAB_31601 or SCAB_31611 or SCAB_35271 or SCAB_35281 or SCAB_35291 or SCAB_35301 | -
(S)-malate hydro-lyase (fumarate-forming) | H2O + fumarate(2-) ⇌ (S)-malate | intracellular | 4.2.1.2 | SCAB_33551 or SCAB_33571 or MetaCyc_GJ76_3248_MONOMER or MetaCyc_GJ76_3250_MONOMER | -
(S)-malate:NAD+ oxidoreductase | H(+) + NADH(2-) + oxaloacetate ⇌ NAD(+) + (S)-malate | intracellular | 1.1.1.299, 1.1.1.37, 1.1.1.38 | SCAB_35681 or MetaCyc_GJ76_2885_MONOMER | -
succinyl-CoA:malate CoA-transferase | succinyl-CoA(5-) + (S)-malate ⇌ (S)-malyl-CoA + succinate(2-) | intracellular | 2.8.3.- | SCAB_16571 or SCAB_16581 or SCAB_35791 or SCAB_35801 | -
(S)-3-Hydroxybutanoyl-CoA:NAD+ oxidoreductase | H(+) + NADH(2-) + acetoacetyl-CoA(4-) ⇌ (S)-3-hydroxybutanoyl-CoA(4-) + NAD(+) | intracellular | 1.1.1.157, 1.1.1.211, 1.1.1.35 | SCAB_13351 or SCAB_17601 or SCAB_28641 or SCAB_45341 or SCAB_74071 or SCAB_83941 or SCAB_87791 | -
(S)-3-Hydroxybutanoyl-CoA hydro-lyase | H2O + crotonoyl-CoA(4-) ⇌ (S)-3-hydroxybutanoyl-CoA(4-) | intracellular | 4.2.1.-, 4.2.1.116, 4.2.1.17, 4.2.1.55 | SCAB_13351 or SCAB_51311 or SCAB_68731 or SCAB_7611 or SCAB_84901 or MetaCyc_GJ76_721_MONOMER or MetaCyc_GJ76_1247_MONOMER or MetaCyc_GJ76_2674_MONOMER or MetaCyc_GJ76_3344_MONOMER or MetaCyc_GJ76_5006_MONOMER or MetaCyc_GJ76_6728_MONOMER or MetaCyc_GJ76_6951_MONOMER or MetaCyc_GJ76_8312_MONOMER or MetaCyc_GJ76_8591_MONOMER or MetaCyc_GJ76_8756_MONOMER | -
5-methyltetrahydrofolate:NAD+ oxidoreductase | H(+) + NADH(2-) + (6R)-5,10-methylenetetrahydrofolate ⇌ 5-methyltetrahydrofolate(2-) + NAD(+) | intracellular | 1.5.1.20 | SCAB_67791 or SCAB_7021 or MetaCyc_GJ76_6636_MONOMER | -
isocitrate hydro-lyase (cis-aconitate-forming) | H2O + cis-aconitate(3-) ⇌ isocitrate(3-) | intracellular | 4.2.1.3 | SCAB_21101 | -
Isocitrate:NADP+ oxidoreductase (decarboxylating) | CO(2) + 2-oxoglutarate + NADPH ⇌ NADP(+) + isocitrate(3-) | intracellular | 1.1.1.42 | SCAB_12211 | -
3-hydroxypropionate:NADP+ oxidoreductase | H(+) + 3-oxopropanoate + NADPH ⇌ NADP(+) + 3-hydroxypropanoate | intracellular | 1.1.1.-, 1.1.1.298 | SCAB_33501 | -
3-oxopropanoate:NADP+ oxidoreductase (CoA-malonylating) | H(+) + malonyl-CoA(5-) + NADPH ⇌ CoA + 3-oxopropanoate + NADP(+) | intracellular | 1.2.1.-, 1.2.1.18, 1.2.1.75 | SCAB_58931 | -
5,10-methylenetetrahydrofolate:NADP+ oxidoreductase | (6R)-5,10-methylenetetrahydrofolate + NADP(+) ⇌ (6R)-5,10-methenyltetrahydrofolate + NADPH | intracellular | 1.5.1.5 | SCAB_35711 or SCAB_6951 or MetaCyc_GJ76_658_MONOMER or MetaCyc_GJ76_3458_MONOMER | -
5,10-Methenyltetrahydrofolate 5-hydrolase (decyclizing) | H2O + (6R)-5,10-methenyltetrahydrofolate ⇌ H(+) + 10-formyltetrahydrofolate(2-) | intracellular | 3.5.4.9, 6.3.4.3 | SCAB_35711 or SCAB_6951 or MetaCyc_GJ76_658_MONOMER or MetaCyc_GJ76_3458_MONOMER | -
Formate:tetrahydrofolate ligase (ADP-forming) | ATP + formate + (6S)-5,6,7,8-tetrahydrofolate ⇌ 10-formyltetrahydrofolate(2-) + ADP + phosphate | intracellular | 3.5.4.9, 6.3.4.3 | SCAB_35741 or SCAB_35751 or MetaCyc_GJ76_3458_MONOMER | -
formate:NADP+ oxidoreductase | formate + NADP(+) ⇌ CO(2) + NADPH | intracellular | 1.2.1.2, 1.2.1.43 | SCAB_16881 or SCAB_72931 or MetaCyc_GJ76_672_MONOMER | -
2-oxoglutarate:ferredoxin oxidoreductase (decarboxylating) | 2 H(+) + CO(2) + 2 reduced ferredoxin + succinyl-CoA(5-) ⇌ CoA + 2 oxidized ferredoxin + 2-oxoglutarate | intracellular | 1.2.7.3 | SCAB_37561 or SCAB_37571 or SCAB_63051 or SCAB_11101 or SCAB_29781 or SCAB_34651 or SCAB_67051 or SCAB_67061 | -
pyruvate:ferredoxin 2-oxidoreductase (CoA-acetylating) | H(+) + CO(2) + reduced ferredoxin + acetyl-CoA(4-) ⇌ CoA + oxidized ferredoxin + pyruvate | intracellular | 1.2.7.-, 1.2.7.1 | SCAB_10721 or SCAB_11101 or SCAB_34651 or SCAB_45161 or SCAB_45171 or SCAB_45181 or SCAB_45291 or SCAB_45301 or SCAB_45311 or SCAB_64301 or SCAB_67031 or SCAB_67061 or SCAB_87741 or SCAB_87751 or SCAB_87761 | -
Pyruvate:carbon-dioxide ligase (ADP-forming) | pyruvate + ATP + bicarbonate ⇌ H(+) + oxaloacetate + ADP + phosphate | intracellular | 6.4.1.1 | SCAB_81861 or MetaCyc_GJ76_8015_MONOMER | -
phosphate:oxaloacetate carboxy-lyase (adding phosphate;phosphoenolpyruvate-forming) | H(+) + oxaloacetate + phosphate ⇌ CO(2) + H2O + phosphoenolpyruvate | intracellular | 4.1.1.31 | SCAB_54111 or SCAB_34111 | -
ATP:pyruvate,phosphate phosphotransferase | pyruvate + ATP + phosphate ⇌ H(+) + diphosphate(3-) + AMP + phosphoenolpyruvate | intracellular | 2.7.9.1 | SCAB_10641 or SCAB_62141 or MetaCyc_GJ76_1008_MONOMER or MetaCyc_GJ76_6089_MONOMER | -
ATP:pyruvate,water phosphotransferase | H2O + pyruvate + ATP ⇌ 2 H(+) + AMP + phosphoenolpyruvate + phosphate | intracellular | 2.7.9.2 | SCAB_3061 or SCAB_28241 or SCAB_68861 | -
Acetate:CoA ligase (AMP-forming) | diphosphate(3-) + AMP + acetyl-CoA(4-) ⇌ CoA + acetate + ATP | intracellular | 6.2.1.1 | SCAB_18631 or SCAB_41241 or MetaCyc_GJ76_201_MONOMER | -
ATP:acetate phosphotransferase | acetyl phosphate(2-) + ADP ⇌ acetate + ATP | intracellular | 2.7.2.1, 2.7.2.15 | SCAB_28231 or MetaCyc_GJ76_2715_MONOMER | -
acetyl-CoA:oxaloacetate C-acetyltransferase [(pro-S)-carboxymethyl-forming, ADP-phosphorylating] | CoA + citrate + ATP ⇌ acetyl-CoA(4-) + oxaloacetate + ADP + phosphate | intracellular | 2.3.3.8, 4.1.3.6 | SCAB_51341 or SCAB_58791 or SCAB_17641 or SCAB_5901 or SCAB_68541 | -
Acetyl-CoA:acetyl-CoA C-acetyltransferase | CoA + acetoacetyl-CoA(4-) ⇌ 2 acetyl-CoA(4-) | intracellular | 2.3.1.16, 2.3.1.9 | SCAB_13361 or SCAB_28481 or SCAB_54571 or SCAB_65321 or SCAB_68691 or SCAB_84931 | -
acetyl-CoA:phosphate acetyltransferase | CoA + acetyl phosphate(2-) ⇌ acetyl-CoA(4-) + phosphate | intracellular | 2.3.1.8 | SCAB_28221 or MetaCyc_GJ76_2714_MONOMER | -
Acetyl-CoA:carbon-dioxide ligase (ADP-forming) | H(+) + malonyl-CoA(5-) + ADP + phosphate ⇌ acetyl-CoA(4-) + ATP + bicarbonate | intracellular | 6.4.1.2 | SCAB_63501 or SCAB_34621 or SCAB_58021 | -
Propanoyl-CoA:carbon-dioxide ligase (ADP-forming) | H(+) + (S)-methylmalonyl-CoA(5-) + ADP + phosphate ⇌ ATP + bicarbonate + propionyl-CoA(4-) | intracellular | 6.4.1.3 | SCAB_34571 or SCAB_51271 | -
citrate hydro-lyase (cis-aconitate-forming) | H2O + cis-aconitate(3-) ⇌ citrate | intracellular | 4.2.1.3, 4.2.1.4 | SCAB_21101 or MetaCyc_GJ76_2005_MONOMER | -
(R)-Methylmalonyl-CoA CoA-carbonylmutase | succinyl-CoA(5-) ⇌ (R)-methylmalonyl-CoA(5-) | intracellular | 5.4.99.2 | SCAB_23031 or SCAB_23041 or SCAB_28301 or SCAB_35151 or SCAB_35881 or SCAB_6731 | -
Methylmalonyl-CoA epimerase | (R)-methylmalonyl-CoA(5-) ⇌ (S)-methylmalonyl-CoA(5-) | intracellular | 5.1.99.1 | SCAB_28491 | -
3-Hydroxypropionyl-CoA hydro-lyase | H2O + acryloyl-CoA(4-) ⇌ 3-hydroxypropanoyl-CoA(4-) | intracellular | 4.2.1.116, 4.2.1.17 | SCAB_13351 or SCAB_51311 or SCAB_68731 or SCAB_7611 or SCAB_84901 | -

Genes: SCAB_18631, SCAB_41241, MetaCyc_GJ76_201_MONOMER, SCAB_37561, SCAB_37571, SCAB_63051, SCAB_11101, SCAB_29781, SCAB_34651, SCAB_67051, SCAB_67061, SCAB_16571, SCAB_16581, SCAB_35791, SCAB_35801, SCAB_33551, SCAB_33571, MetaCyc_GJ76_3248_MONOMER, MetaCyc_GJ76_3250_MONOMER, SCAB_21101, MetaCyc_GJ76_2005_MONOMER, SCAB_35681, MetaCyc_GJ76_2885_MONOMER, SCAB_81861, MetaCyc_GJ76_8015_MONOMER, SCAB_13351, SCAB_17601, SCAB_28641, SCAB_45341, SCAB_74071, SCAB_83941, SCAB_87791, SCAB_51311, SCAB_68731, SCAB_7611, SCAB_84901, MetaCyc_GJ76_721_MONOMER, MetaCyc_GJ76_1247_MONOMER, MetaCyc_GJ76_2674_MONOMER, MetaCyc_GJ76_3344_MONOMER, MetaCyc_GJ76_5006_MONOMER, MetaCyc_GJ76_6728_MONOMER, MetaCyc_GJ76_6951_MONOMER, MetaCyc_GJ76_8312_MONOMER, MetaCyc_GJ76_8591_MONOMER, MetaCyc_GJ76_8756_MONOMER, SCAB_13361, SCAB_28481, SCAB_54571, SCAB_65321, SCAB_68691, SCAB_84931, SCAB_33501, SCAB_23031, SCAB_23041, SCAB_28301, SCAB_35151, SCAB_35881, SCAB_6731, SCAB_28491, SCAB_34571, SCAB_51271, SCAB_28221, MetaCyc_GJ76_2714_MONOMER, SCAB_28231, MetaCyc_GJ76_2715_MONOMER, SCAB_12211, SCAB_54111, SCAB_34111, SCAB_10641, SCAB_62141, MetaCyc_GJ76_1008_MONOMER, MetaCyc_GJ76_6089_MONOMER, SCAB_3061, SCAB_28241, SCAB_68861, SCAB_63501, SCAB_34621, SCAB_58021, SCAB_58931, SCAB_11461, SCAB_11471, SCAB_11481, SCAB_31601, SCAB_31611, SCAB_35271, SCAB_35281, SCAB_35291, SCAB_35301, SCAB_67791, SCAB_7021, MetaCyc_GJ76_6636_MONOMER, SCAB_35711, SCAB_6951, MetaCyc_GJ76_658_MONOMER, MetaCyc_GJ76_3458_MONOMER, SCAB_35741, SCAB_35751, SCAB_10721, SCAB_45161, SCAB_45171, SCAB_45181, SCAB_45291, SCAB_45301, SCAB_45311, SCAB_64301, SCAB_67031, SCAB_87741, SCAB_87751, SCAB_87761, SCAB_51341, SCAB_58791, SCAB_17641, SCAB_5901, SCAB_68541, SCAB_16881, SCAB_72931, MetaCyc_GJ76_672_MONOMER